Bisphenol degradation in Dickeya dadantii (strain Ech703)
Subsystem of Path2Models BMID000000141100, a genome-scale metabolic model of Dickeya dadantii (strain Ech703). It holds 4 reactions and 1 gene.
The model assigns no subsystems; reactions are grouped by the KEGG pathway of their KEGG reaction, so a group may be only a fragment of its pathway. Arrows are two-way because the pipeline did not curate directions.

- H2O + 1,2-bis(4-hydroxyphenyl)propan-2-ol + NAD(+) ⇌ H(+) + NADH(2-) + bisphenol A + dioxygen in the intracellular. R06883 (EC 1.14.-.-), encoded by Dd703_1892. KEGG R06883.
- H2O + 2,3-Bis(4-hydroxyphenyl)-1,2-propanediol + NAD(+) ⇌ H(+) + NADH(2-) + 2,2-bis(4-hydroxyphenyl)-1-propanol + dioxygen in the intracellular. R06888 (EC 1.14.-.-), encoded by Dd703_1892. KEGG R06888.
- Bis(4-hydroxyphenyl)methane ⇌ Bis(4-hydroxyphenyl)methanol in the intracellular. R09102 (EC 1.14.-.-), encoded by Dd703_1892. KEGG R09102.
- 4,4'-Dihydroxybenzophenone ⇌ 4-Hydroxyphenyl-4-hydroxybenzoate in the intracellular. R09104 (EC 1.14.-.-), encoded by Dd703_1892. KEGG R09104.